One subsystem of SRR9275227.asm1 (Gibbons-Lab/2021_microbiome_course_data), a genome-scale metabolic model of an organism or community that the file does not name: 3 reactions and 2 genes.
The model file names no subsystems; reactions are grouped by the subsystem or pathway that their identifiers have in BiGG, VMH, KEGG or MetaCyc, so a group may be only a fragment of its pathway.

1. FUCpts
   L-fuculose [extracellular space] + Phosphoenolpyruvate [cytosol] => L-Fuculose 1-phosphate [cytosol] + Pyruvate [cytosol]

2. GLCADpts
   Alpha D-glucose [extracellular space] + Phosphoenolpyruvate [cytosol] => Alpha-D-glucose 6 phosphate [cytosol] + Pyruvate [cytosol]
   Genes: k141_72_110

3. D-sorbitol transport via PEP:Pyr PTS
   Phosphoenolpyruvate [cytosol] + D-Sorbitol [extracellular space] => Pyruvate [cytosol] + D-Sorbitol 6-phosphate [cytosol]
   Genes: k141_19_70

Genes: k141_72_110, k141_19_70

Subsystem: PEP-dependent transporter